Starch and sucrose metabolism in Clostridium perfringens SM101
Subsystem of AGORA2 Clostridium perfringens SM101, a genome-scale metabolic model of Clostridium perfringens SM101, version 2.01. It holds 18 reactions and 11 genes.

- Maltose + maltotriose -> D-glucose + Maltotetraose in the cytosol. Amylomaltase (maltotriose) (EC 2.4.1.25), encoded by CPR_RS11675.
- Water + alpha-Methyl-D-glucoside <-> D-glucose + methanol in the cytosol. beta-glucosidase (methyl-alpha-D-glucoside) (EC 3.2.1.21), encoded by CPR_RS11490 or CPR_RS13025.
- Water + beta-Methylglucoside <-> D-glucose + methanol in the cytosol. beta-glucosidase (EC 3.2.1.21), encoded by CPR_RS13025 or CPR_RS11490.
- Maltose + Maltotetraose -> D-glucose + maltopentaose in the cytosol. Amylomaltase (maltotetraose) (EC 2.4.1.25), encoded by CPR_RS11675.
- Maltose + maltopentaose -> D-glucose + Maltohexaose in the cytosol. Amylomaltase (maltopentaose) (EC 2.4.1.25), encoded by CPR_RS11675.
- Maltose + Maltohexaose -> D-glucose + maltoheptaose in the cytosol. Amylomaltase (maltohexaose) (EC 2.4.1.25), encoded by CPR_RS11675.
- maltoheptaose + hydrogenphosphate <-> D-Glucose 1-phosphate + Maltohexaose in the cytosol. Maltodextrin phosphorylase (maltoheptaose) (EC 2.4.1.1), encoded by CPR_RS11670.
- maltopentaose + hydrogenphosphate <-> D-Glucose 1-phosphate + Maltotetraose in the cytosol. Maltodextrin phosphorylase (maltopentaose) (EC 2.4.1.1), encoded by CPR_RS11670.
- Maltohexaose + hydrogenphosphate <-> D-Glucose 1-phosphate + maltopentaose in the cytosol. Maltodextrin phosphorylase (maltohexaose) (EC 2.4.1.1), encoded by CPR_RS11670.
- 8 Water + starch, structure 1 (1,6-{7[1,4-Glc], 4[1,4-Glc]}) -> 8 D-glucose + starch, structure 2 (1,6-{2[1,4-Glc], [1,4-Glc]}) in the extracellular space. Alpha-Amylase, Extracellular (Strch1 -> Strch2), no gene assigned.
- Water + starch, structure 2 (1,6-{2[1,4-Glc], [1,4-Glc]}) -> D-glucose + Maltose in the extracellular space. Oligo-1, 6-Glucosidase (Strch2 ->Strch3), Extracellular, no gene assigned.
- cellobiose + Water -> 2 D-glucose in the cytosol. 1,4-beta-D-Glucan glucohydrolase (EC 3.2.1.21), encoded by CPR_RS13025 or CPR_RS11490.
- Water + Sucrose 6-phosphate -> D-Fructose + D-Glucose 6-phosphate in the cytosol. beta-fructofuranosidase (EC 3.2.1.26), encoded by CPR_RS04610.
- ADP alpha-D-glucoside(2-) -> ADP + Glycogen + proton in the cytosol. glycogen synthase (ADPGlc) (EC 2.4.1.21), encoded by CPR_RS00455.
- Glycogen + hydrogenphosphate -> D-Glucose 1-phosphate in the cytosol. glycogen phosphorylase, encoded by CPR_RS11670 or CPR_RS00460.
- Water + Maltose -> 2 D-glucose in the cytosol. Alpha-Glucosidase (EC 3.2.1.20), encoded by CPR_RS02160 or CPR_RS11680.
- Water + Maltose 6-phosphate -> D-Glucose 6-phosphate + D-glucose in the cytosol. maltose-6-phosphate hydrolase (EC 3.2.1.122), no gene assigned.
- Acetyl-CoA + Maltose <-> Acetyl-maltose + Coenzyme A in the cytosol. maltose O-acetyltransferase (EC 2.3.1.79), encoded by CPR_RS12960 or CPR_RS02360.

Genes: CPR_RS11675, CPR_RS13025, CPR_RS11490, CPR_RS04610, CPR_RS11670, CPR_RS00460, CPR_RS00455, CPR_RS02160, CPR_RS11680, CPR_RS12960, CPR_RS02360